One subsystem of Path2Models BMID000000142041, a genome-scale metabolic model of Streptococcus pneumoniae (strain AP200): 15 reactions and 9 genes.
The model assigns no subsystems; reactions are grouped by the KEGG pathway of their KEGG reaction, so a group may be only a fragment of its pathway. Arrows are two-way because the pipeline did not curate directions.

- H(+) + L-glutamine zwitterion + ADP + phosphate <=> NH4(+) + ATP + L-glutamate in the intracellular. L-Glutamate:ammonia ligase (ADP-forming) (EC 6.3.1.2), encoded by SPAP_0504 or MetaCyc_GHDB_503_MONOMER.
- glycine + (6S)-5,6,7,8-tetrahydrofolate + NAD(+) <=> NADH(2-) + CO(2) + NH4(+) + (6R)-5,10-methylenetetrahydrofolate in the intracellular. glycine synthase (EC 1.4.4.2, 1.8.1.4, 2.1.2.10), encoded by MetaCyc_GHDB_1051_MONOMER.
- formate + NAD(+) <=> NADH(2-) + CO(2) in the intracellular. Formate:NAD+ oxidoreductase (EC 1.2.1.2), no gene assigned.
- H(+) + NADH(2-) + oxaloacetate <=> NAD(+) + (S)-malate in the intracellular. (S)-malate:NAD+ oxidoreductase (EC 1.1.1.299, 1.1.1.37, 1.1.1.38), no gene assigned.
- CoA + ATP + (S)-malate <=> (S)-malyl-CoA + ADP + phosphate in the intracellular. (S)-Malate:CoA ligase (ADP-forming) (EC 6.2.1.9), no gene assigned.
- acetyl-CoA(4-) + glyoxylate <=> (S)-malyl-CoA in the intracellular. (3S)-3-carboxy-3-hydroxypropanoyl-CoA glyoxylate-lyase (acetyl-CoA-forming) (EC 4.1.3.24), no gene assigned.
- (6R)-5,10-methylenetetrahydrofolate + H2O + glycine <=> L-serine + (6S)-5,6,7,8-tetrahydrofolate in the intracellular. 5,10-Methylenetetrahydrofolate:glycine hydroxymethyltransferase (EC 2.1.2.1), encoded by SPAP_1174 or MetaCyc_GHDB_1172_MONOMER.
- L-serine + glyoxylate <=> glycine + 3-hydroxypyruvate in the intracellular. L-Serine:glyoxylate aminotransferase (EC 2.6.1.45), encoded by SPAP_1174.
- H(+) + 3-hydroxypyruvate + NADPH <=> D-glycerate + NADP(+) in the intracellular. D-Glycerate:NADP+ 2-oxidoreductase (EC 1.1.1.79, 1.1.1.81, 1.1.1.92), no gene assigned.
- H(+) + 3-phospho-D-glycerate + ADP <=> D-glycerate + ATP in the intracellular. ATP:(R)-glycerate 3-phosphotransferase (EC 2.7.1.31), encoded by SPAP_1067 or MetaCyc_GHDB_1065_MONOMER.
- H2O + 10-formyltetrahydrofolate(2-) <=> H(+) + formate + (6S)-5,6,7,8-tetrahydrofolate in the intracellular. 10-Formyltetrahydrofolate amidohydrolase (EC 3.5.1.10), no gene assigned.
- pyruvate + glyoxylate <=> 4-hydroxy-2-oxoglutarate(2-) in the intracellular. 4-hydroxy-2-oxoglutarate glyoxylate-lyase (pyruvate-forming) (EC 4.1.1.3, 4.1.2.14, 4.1.3.16), encoded by SPAP_0349.
- H2O + 2-phosphonatoglycolate(3-) <=> glycolate + phosphate in the intracellular. 2-Phosphoglycolate phosphohydrolase (EC 3.1.3.18), encoded by SPAP_0146.
- H2O + cis-aconitate(3-) <=> citrate in the intracellular. citrate hydro-lyase (cis-aconitate-forming) (EC 4.2.1.3, 4.2.1.4), no gene assigned.
- H2O + acetyl-CoA(4-) + oxaloacetate <=> H(+) + CoA + citrate in the intracellular. acetyl-CoA:oxaloacetate C-acetyltransferase (thioester-hydrolysing) (EC 2.3.3.1, 2.3.3.3, 4.1.3.7), no gene assigned.

Subsystem: Glyoxylate and dicarboxylate metabolism